A KEGG organism pathway
Organism: Streptomyces malaysiensis HNM0141 (Prokaryotes > Bacteria > Actinomycetota > Streptomyces) (part 2 of 10)
Genes are placed on KEGG's reference pathway by orthology. The organism may not use every step.

## Reaction sequence 6
9. 1-(5'-Phosphoribosyl)-5-amino-4-(N-succinocarboxamide)-imidazole <=> 1-(5'-Phosphoribosyl)-5-amino-4-imidazolecarboxamide. 1-(5'-Phosphoribosyl)-5-amino-4-(N-succinocarboxamide)-imidazole <=> Fumarate + 1-(5'-Phosphoribosyl)-5-amino-4-imidazolecarboxamide (R04559, EC 4.3.2.2). Catalysed by adenylosuccinate lyase: I1A49_38045.
10. 1-(5'-Phosphoribosyl)-5-amino-4-imidazolecarboxamide <=> 1-(5'-Phosphoribosyl)-5-formamido-4-imidazolecarboxamide. 10-Formyltetrahydrofolate + 1-(5'-Phosphoribosyl)-5-amino-4-imidazolecarboxamide <=> Tetrahydrofolate + 1-(5'-Phosphoribosyl)-5-formamido-4-imidazolecarboxamide (R04560, EC 2.1.2.3). Catalysed by phosphoribosylaminoimidazolecarboxamide formyltransferase / IMP cyclohydrolase: purH (I1A49_20470).
11. 1-(5'-Phosphoribosyl)-5-formamido-4-imidazolecarboxamide <=> IMP. IMP + H2O <=> 1-(5'-Phosphoribosyl)-5-formamido-4-imidazolecarboxamide (R01127, EC 3.5.4.10). Catalysed by phosphoribosylaminoimidazolecarboxamide formyltransferase / IMP cyclohydrolase: purH.

## Reaction sequence 7
1. alpha-D-Glucose <=> alpha-D-Glucose 6-phosphate. ATP + alpha-D-Glucose <=> ADP + alpha-D-Glucose 6-phosphate (R01786, EC 2.7.1.2). Catalysed by glucokinase: I1A49_07530, I1A49_13465, I1A49_21130, I1A49_28855, I1A49_34110. Alternatively: Polyphosphate + alpha-D-Glucose <=> Polyphosphate + alpha-D-Glucose 6-phosphate (R02189, EC 2.7.1.63). Catalysed by polyphosphate glucokinase: I1A49_28640.
2. alpha-D-Glucose 6-phosphate <=> D-Fructose 6-phosphate. Reaction R13199 (pgi), as in step 9 of reaction sequence 4.
3. D-Fructose 6-phosphate <=> D-Fructose 1,6-bisphosphate. ATP + D-Fructose 6-phosphate <=> ADP + D-Fructose 1,6-bisphosphate (R00756, EC 2.7.1.11). Catalysed by ATP-dependent phosphofructokinase / diphosphate-dependent phosphofructokinase: I1A49_13430, I1A49_22535, I1A49_30505, I1A49_38240.
4. D-Fructose 1,6-bisphosphate <=> Glycerone phosphate + D-Glyceraldehyde 3-phosphate (R01068, EC 4.1.2.13). Catalysed by fructose-bisphosphate aldolase, class II: fbaA (I1A49_24530), I1A49_39660.
5. Glycerone phosphate <=> D-Glyceraldehyde 3-phosphate. D-Glyceraldehyde 3-phosphate <=> Glycerone phosphate (R01015, EC 5.3.1.1). Catalysed by triosephosphate isomerase (TIM): I1A49_12585, I1A49_27980.
6. D-Glyceraldehyde 3-phosphate <=> 3-Phospho-D-glyceroyl phosphate. D-Glyceraldehyde 3-phosphate + Orthophosphate + NAD+ <=> 3-Phospho-D-glyceroyl phosphate + NADH + H+ (R01061, EC 1.2.1.12). Catalysed by glyceraldehyde 3-phosphate dehydrogenase (phosphorylating): gap (I1A49_03470), gap (I1A49_12595), I1A49_41530.
7. 3-Phospho-D-glyceroyl phosphate <=> 3-Phospho-D-glycerate. ATP + 3-Phospho-D-glycerate <=> ADP + 3-Phospho-D-glyceroyl phosphate (R01512, EC 2.7.2.3). Catalysed by phosphoglycerate kinase: I1A49_12590.
8. 3-Phospho-D-glycerate <=> 2-Phospho-D-glycerate. 2-Phospho-D-glycerate <=> 3-Phospho-D-glycerate (R01518, EC 5.4.2.11). Catalysed by 2,3-bisphosphoglycerate-dependent phosphoglycerate mutase: I1A49_21360, I1A49_42865.
9. 2-Phospho-D-glycerate <=> Phosphoenolpyruvate. 2-Phospho-D-glycerate <=> Phosphoenolpyruvate + H2O (R00658, EC 4.2.1.11). Catalysed by enolase 1/2/3: eno (I1A49_19825).
10. Phosphoenolpyruvate <=> Pyruvate. ATP + Pyruvate <=> ADP + Phosphoenolpyruvate (R00200, EC 2.7.1.40). Catalysed by pyruvate kinase: pyk (I1A49_12855), pyk (I1A49_30490).

## Reaction sequence 8
1. 5-Phospho-alpha-D-ribose 1-diphosphate <=> 1-(5-Phospho-D-ribosyl)-ATP. 1-(5-Phospho-D-ribosyl)-ATP + Diphosphate <=> ATP + 5-Phospho-alpha-D-ribose 1-diphosphate (R01071, EC 2.4.2.17). Catalysed by ATP phosphoribosyltransferase: I1A49_36695.
2. 1-(5-Phospho-D-ribosyl)-ATP <=> Phosphoribosyl-AMP. 1-(5-Phospho-D-ribosyl)-ATP + H2O <=> Phosphoribosyl-AMP + Diphosphate (R04035, EC 3.6.1.31). Catalysed by phosphoribosyl-ATP pyrophosphohydrolase: I1A49_36690.
3. Phosphoribosyl-AMP <=> 5-(5-Phospho-D-ribosylaminoformimino)-1-(5-phosphoribosyl)-imidazole-4-carboxamide. Phosphoribosyl-AMP + H2O <=> 5-(5-Phospho-D-ribosylaminoformimino)-1-(5-phosphoribosyl)-imidazole-4-carboxamide (R04037, EC 3.5.4.19). Catalysed by phosphoribosyl-AMP cyclohydrolase: hisI (I1A49_13000).
4. 5-(5-Phospho-D-ribosylaminoformimino)-1-(5-phosphoribosyl)-imidazole-4-carboxamide <=> N-(5'-Phospho-D-1'-ribulosylformimino)-5-amino-1-(5''-phospho-D-ribosyl)-4-imidazolecarboxamide (R04640, EC 5.3.1.16). Catalysed by phosphoribosyl isomerase A: priA (I1A49_13065).
5. N-(5'-Phospho-D-1'-ribulosylformimino)-5-amino-1-(5''-phospho-D-ribosyl)-4-imidazolecarboxamide <=> D-erythro-1-(Imidazol-4-yl)glycerol 3-phosphate. N-(5'-Phospho-D-1'-ribulosylformimino)-5-amino-1-(5''-phospho-D-ribosyl)-4-imidazolecarboxamide + L-Glutamine <=> D-erythro-1-(Imidazol-4-yl)glycerol 3-phosphate + 1-(5'-Phosphoribosyl)-5-amino-4-imidazolecarboxamide + L-Glutamate (R04558, EC 4.3.2.10). Catalysed by imidazole glycerol-phosphate synthase subunit HisF: hisF (I1A49_13055); imidazole glycerol-phosphate synthase subunit HisH: hisH (I1A49_13070).
6. D-erythro-1-(Imidazol-4-yl)glycerol 3-phosphate <=> 3-(Imidazol-4-yl)-2-oxopropyl phosphate. D-erythro-1-(Imidazol-4-yl)glycerol 3-phosphate <=> 3-(Imidazol-4-yl)-2-oxopropyl phosphate + H2O (R03457, EC 4.2.1.19). Catalysed by imidazoleglycerol-phosphate dehydratase: hisB (I1A49_13080).
7. 3-(Imidazol-4-yl)-2-oxopropyl phosphate <=> L-Histidinol phosphate. L-Histidinol phosphate + 2-Oxoglutarate <=> 3-(Imidazol-4-yl)-2-oxopropyl phosphate + L-Glutamate (R03243, EC 2.6.1.9). Catalysed by histidinol-phosphate aminotransferase: I1A49_00925, I1A49_03450, I1A49_04560, I1A49_12240, I1A49_13085, hisC (I1A49_23140).
8. L-Histidinol phosphate <=> L-Histidinol. L-Histidinol phosphate + H2O <=> L-Histidinol + Orthophosphate (R03013, EC 3.1.3.15). Catalysed by histidinol-phosphatase (PHP family): I1A49_37000; histidinol-phosphatase: hisN (I1A49_29515).
9. L-Histidinol <=> L-Histidinal. L-Histidinol + NAD+ <=> L-Histidinal + NADH + H+ (R03012, EC 1.1.1.23). Catalysed by histidinol dehydrogenase: hisD (I1A49_13090).
10. L-Histidinal <=> L-Histidine. L-Histidinal + H2O + NAD+ <=> L-Histidine + NADH + H+ (R01163, EC 1.1.1.23). Catalysed by histidinol dehydrogenase: hisD.

## Reaction sequence 9
1. L-Aspartate <=> 4-Phospho-L-aspartate. ATP + L-Aspartate <=> ADP + 4-Phospho-L-aspartate (R00480, EC 2.7.2.4). Catalysed by aspartate kinase: I1A49_22320, I1A49_42205.
2. 4-Phospho-L-aspartate <=> L-Aspartate 4-semialdehyde. L-Aspartate 4-semialdehyde + Orthophosphate + NADP+ <=> 4-Phospho-L-aspartate + NADPH + H+ (R02291, EC 1.2.1.11). Catalysed by aspartate-semialdehyde dehydrogenase: I1A49_17160, I1A49_22315.
3. L-Aspartate 4-semialdehyde <=> (2S,4S)-4-Hydroxy-2,3,4,5-tetrahydrodipicolinate. L-Aspartate 4-semialdehyde + Pyruvate <=> (2S,4S)-4-Hydroxy-2,3,4,5-tetrahydrodipicolinate + H2O (R10147, EC 4.3.3.7). Catalysed by 4-hydroxy-tetrahydrodipicolinate synthase: I1A49_00600, I1A49_02750, I1A49_12365, dapA (I1A49_32045), I1A49_35395, I1A49_45430.
4. (2S,4S)-4-Hydroxy-2,3,4,5-tetrahydrodipicolinate <=> 2,3,4,5-Tetrahydrodipicolinate. 2,3,4,5-Tetrahydrodipicolinate + NAD+ + H2O <=> (2S,4S)-4-Hydroxy-2,3,4,5-tetrahydrodipicolinate + NADH + H+ (R04198, EC 1.17.1.8). Catalysed by 4-hydroxy-tetrahydrodipicolinate reductase: I1A49_32020. Alternatively: 2,3,4,5-Tetrahydrodipicolinate + NADP+ + H2O <=> (2S,4S)-4-Hydroxy-2,3,4,5-tetrahydrodipicolinate + NADPH + H+ (R04199, EC 1.17.1.8). Catalysed by 4-hydroxy-tetrahydrodipicolinate reductase: I1A49_32020.
5. 2,3,4,5-Tetrahydrodipicolinate <=> N-Succinyl-2-L-amino-6-oxoheptanedioate. Succinyl-CoA + 2,3,4,5-Tetrahydrodipicolinate + H2O <=> CoA + N-Succinyl-2-L-amino-6-oxoheptanedioate (R04365, EC 2.3.1.117). Catalysed by 2,3,4,5-tetrahydropyridine-2,6-dicarboxylate N-succinyltransferase: dapD (I1A49_12455).
6. N-Succinyl-2-L-amino-6-oxoheptanedioate <=> N-Succinyl-LL-2,6-diaminoheptanedioate. N-Succinyl-LL-2,6-diaminoheptanedioate + 2-Oxoglutarate <=> N-Succinyl-2-L-amino-6-oxoheptanedioate + L-Glutamate (R04475, EC 2.6.1.17). Catalysed by acetylornithine/N-succinyldiaminopimelate aminotransferase: I1A49_35905; N-succinyldiaminopimelate aminotransferase: I1A49_24435.
7. N-Succinyl-LL-2,6-diaminoheptanedioate <=> LL-2,6-Diaminoheptanedioate. N-Succinyl-LL-2,6-diaminoheptanedioate + H2O <=> Succinate + LL-2,6-Diaminoheptanedioate (R02734, EC 3.5.1.18). Catalysed by succinyl-diaminopimelate desuccinylase: I1A49_29145, I1A49_44185.
8. LL-2,6-Diaminoheptanedioate <=> meso-2,6-Diaminoheptanedioate (R02735, EC 5.1.1.7). Catalysed by diaminopimelate epimerase: I1A49_32270.
9. meso-2,6-Diaminoheptanedioate <=> L-Lysine. meso-2,6-Diaminoheptanedioate <=> L-Lysine + CO2 (R00451, EC 4.1.1.20). Catalysed by diaminopimelate decarboxylase: I1A49_11495, I1A49_19680, lysA (I1A49_30160), lysA (I1A49_35185), I1A49_36945.

## Reaction sequence 10
1. L-Glutamate <=> L-Glutamyl-tRNA(Glu). tRNA(Glu) + L-Glutamate + ATP <=> L-Glutamyl-tRNA(Glu) + Diphosphate + AMP (R05578, EC 6.1.1.17). Catalysed by glutamyl-tRNA synthetase: I1A49_31220.
2. L-Glutamyl-tRNA(Glu) <=> (S)-4-Amino-5-oxopentanoate. L-Glutamyl-tRNA(Glu) + NADPH + H+ <=> (S)-4-Amino-5-oxopentanoate + tRNA(Glu) + NADP+ (R04109, EC 1.2.1.70). Catalysed by glutamyl-tRNA reductase: I1A49_25605.
3. (S)-4-Amino-5-oxopentanoate <=> 5-Aminolevulinate. 5-Aminolevulinate <=> (S)-4-Amino-5-oxopentanoate (R02272, EC 5.4.3.8). Catalysed by glutamate-1-semialdehyde 2,1-aminomutase: I1A49_01765, hemL (I1A49_25720).
4. 5-Aminolevulinate <=> Porphobilinogen. 2 5-Aminolevulinate <=> Porphobilinogen + 2 H2O (R00036, EC 4.2.1.24). Catalysed by porphobilinogen synthase: hemB (I1A49_25620).
5. Porphobilinogen <=> Hydroxymethylbilane. 4 Porphobilinogen + H2O <=> Hydroxymethylbilane + 4 Ammonia (R00084, EC 2.5.1.61). Catalysed by hydroxymethylbilane synthase: hemC (I1A49_25610), hemC (I1A49_34260).
6. Hydroxymethylbilane <=> Uroporphyrinogen III. Hydroxymethylbilane <=> Uroporphyrinogen III + H2O (R03165, EC 4.2.1.75). Catalysed by uroporphyrinogen-III synthase: I1A49_19070; uroporphyrinogen III methyltransferase / synthase: I1A49_25615.
7. Uroporphyrinogen III <=> Coproporphyrinogen III. Uroporphyrinogen III <=> Coproporphyrinogen III + 4 CO2 (R03197, EC 4.1.1.37). Catalysed by uroporphyrinogen decarboxylase: hemE (I1A49_33300).
8. Coproporphyrinogen III <=> Protoporphyrinogen IX. Coproporphyrinogen III + 2 S-Adenosyl-L-methionine <=> Protoporphyrinogen IX + 2 CO2 + 2 L-Methionine + 2 5'-Deoxyadenosine (R06895, EC 1.3.98.3). Catalysed by oxygen-independent coproporphyrinogen III oxidase: I1A49_35640.
9. Protoporphyrinogen IX <=> Protoporphyrin. Protoporphyrinogen IX + 3 Oxygen <=> Protoporphyrin + 3 Hydrogen peroxide (R03222, EC 1.3.3.4). Catalysed by protoporphyrinogen/coproporphyrinogen III oxidase: hemG (I1A49_33340).
10. Protoporphyrin <=> Heme. Protoporphyrin + Fe2+ <=> Heme + 2 H+ (R00310, EC 4.98.1.1). Catalysed by protoporphyrin/coproporphyrin ferrochelatase: I1A49_32525.

## Reaction sequence 11
1. Cob(II)yrinate a,c diamide <=> Adenosyl cobyrinate a,c diamide. 2 ATP + 2 Cob(II)yrinate a,c diamide + [Reduced NADPH---hemoprotein reductase] <=> 2 Triphosphate + 2 Adenosyl cobyrinate a,c diamide + [Oxidized NADPH---hemoprotein reductase] (R12184, EC 2.5.1.17). Catalysed by cob(I)alamin adenosyltransferase: I1A49_10160, I1A49_30290; cob(I)alamin adenosyltransferase: cobO (I1A49_12220).
2. Adenosyl cobyrinate a,c diamide <=> Adenosyl cobyrinate hexaamide. Adenosyl cobyrinate a,c diamide + 4 L-Glutamine + 4 ATP + 4 H2O <=> Adenosyl cobyrinate hexaamide + 4 L-Glutamate + 4 Orthophosphate + 4 ADP (R05225, EC 6.3.5.10). Catalysed by adenosylcobyric acid synthase: I1A49_12210.
3. Adenosyl cobyrinate hexaamide <=> Adenosyl cobinamide. ATP + Adenosyl cobyrinate hexaamide + (R)-1-Aminopropan-2-ol <=> ADP + Orthophosphate + Adenosyl cobinamide (R07302, EC 6.3.1.10). Catalysed by adenosylcobinamide-phosphate synthase: I1A49_12205.
4. Adenosyl cobinamide <=> Adenosyl cobinamide phosphate. Adenosyl cobinamide + ATP <=> Adenosyl cobinamide phosphate + ADP (R05221, EC 2.7.1.156). Catalysed by adenosylcobinamide kinase / adenosylcobinamide-phosphate guanylyltransferase: I1A49_13655. Alternatively: Adenosyl cobinamide + GTP <=> Adenosyl cobinamide phosphate + GDP (R06558, EC 2.7.1.156). Catalysed by adenosylcobinamide kinase / adenosylcobinamide-phosphate guanylyltransferase: I1A49_13655.
* Alternative to steps 3-4: Adenosyl cobyrinate hexaamide <=> Adenosyl cobinamide phosphate. Adenosyl cobyrinate hexaamide + D-1-Aminopropan-2-ol O-phosphate + ATP <=> Adenosyl cobinamide phosphate + ADP + Orthophosphate (R06529, EC 6.3.1.10). Catalysed by adenosylcobinamide-phosphate synthase: I1A49_12205.
5. Adenosyl cobinamide phosphate <=> Adenosine-GDP-cobinamide. Adenosyl cobinamide phosphate + GTP <=> Adenosine-GDP-cobinamide + Diphosphate (R05222, EC 2.7.7.62). Catalysed by adenosylcobinamide kinase / adenosylcobinamide-phosphate guanylyltransferase: I1A49_13655.
6. New starting compound: Dimethylbenzimidazole <=> N1-(5-Phospho-alpha-D-ribosyl)-5,6-dimethylbenzimidazole. Nicotinate D-ribonucleotide + Dimethylbenzimidazole <=> Nicotinate + N1-(5-Phospho-alpha-D-ribosyl)-5,6-dimethylbenzimidazole + H+ (R04148, EC 2.4.2.21). Catalysed by nicotinate-nucleotide--dimethylbenzimidazole phosphoribosyltransferase: cobT (I1A49_13660), cobT (I1A49_36040).
7. N1-(5-Phospho-alpha-D-ribosyl)-5,6-dimethylbenzimidazole <=> alpha-Ribazole. N1-(5-Phospho-alpha-D-ribosyl)-5,6-dimethylbenzimidazole + H2O <=> alpha-Ribazole + Orthophosphate (R04594, EC 3.1.3.73). Catalysed by ribonuclease H / adenosylcobalamin/alpha-ribazole phosphatase: I1A49_14375.
8. Adenosine-GDP-cobinamide + alpha-Ribazole <=> Cobamide coenzyme. Cobamide coenzyme + GMP <=> Adenosine-GDP-cobinamide + alpha-Ribazole (R05223, EC 2.7.8.26). Catalysed by adenosylcobinamide-GDP ribazoletransferase: I1A49_13665.

## Reaction sequence 12
1. GTP <=> 2,5-Diamino-6-(5-phospho-D-ribosylamino)pyrimidin-4(3H)-one. GTP + 4 H2O <=> Formate + 2,5-Diamino-6-(5-phospho-D-ribosylamino)pyrimidin-4(3H)-one + 2 Orthophosphate (R00425, EC 3.5.4.25). Catalysed by GTP cyclohydrolase II: ribA (I1A49_11040), I1A49_14805; 3,4-dihydroxy 2-butanone 4-phosphate synthase / GTP cyclohydrolase II: ribA (I1A49_11040), I1A49_36680.
2. 2,5-Diamino-6-(5-phospho-D-ribosylamino)pyrimidin-4(3H)-one <=> 5-Amino-6-(5'-phosphoribosylamino)uracil. 2,5-Diamino-6-(5-phospho-D-ribosylamino)pyrimidin-4(3H)-one + H2O <=> 5-Amino-6-(5'-phosphoribosylamino)uracil + Ammonia (R03459, EC 3.5.4.26). Catalysed by diaminohydroxyphosphoribosylaminopyrimidine deaminase / 5-amino-6-(5-phosphoribosylamino)uracil reductase: ribD (I1A49_22695), ribD (I1A49_36670).
3. 5-Amino-6-(5'-phosphoribosylamino)uracil <=> 5-Amino-6-(5'-phospho-D-ribitylamino)uracil. 5-Amino-6-(5'-phospho-D-ribitylamino)uracil + NADP+ <=> 5-Amino-6-(5'-phosphoribosylamino)uracil + NADPH + H+ (R03458, EC 1.1.1.193). Catalysed by diaminohydroxyphosphoribosylaminopyrimidine deaminase / 5-amino-6-(5-phosphoribosylamino)uracil reductase: ribD.
4. 5-Amino-6-(5'-phospho-D-ribitylamino)uracil <=> 5-Amino-6-(1-D-ribitylamino)uracil. 5-Amino-6-(5'-phospho-D-ribitylamino)uracil + H2O <=> 5-Amino-6-(1-D-ribitylamino)uracil + Orthophosphate (R07280, EC 3.1.3.104). Catalysed by FMN hydrolase / 5-amino-6-(5-phospho-D-ribitylamino)uracil phosphatase: I1A49_37745.
5. New starting compound: D-Ribulose 5-phosphate <=> L-3,4-Dihydroxybutan-2-one 4-phosphate. D-Ribulose 5-phosphate <=> L-3,4-Dihydroxybutan-2-one 4-phosphate + Formate (R07281, EC 4.1.99.12). Catalysed by 3,4-dihydroxy 2-butanone 4-phosphate synthase / GTP cyclohydrolase II: ribA, I1A49_36680.
6. 5-Amino-6-(1-D-ribitylamino)uracil + L-3,4-Dihydroxybutan-2-one 4-phosphate <=> 6,7-Dimethyl-8-(D-ribityl)lumazine. 5-Amino-6-(1-D-ribitylamino)uracil + L-3,4-Dihydroxybutan-2-one 4-phosphate <=> 6,7-Dimethyl-8-(D-ribityl)lumazine + 2 H2O + Orthophosphate (R04457, EC 2.5.1.78). Catalysed by 6,7-dimethyl-8-ribityllumazine synthase: I1A49_36685.
7. 6,7-Dimethyl-8-(D-ribityl)lumazine <=> Riboflavin. 2 6,7-Dimethyl-8-(D-ribityl)lumazine <=> Riboflavin + 5-Amino-6-(1-D-ribitylamino)uracil (R00066, EC 2.5.1.9). Catalysed by riboflavin synthase: I1A49_36675.
8. Riboflavin <=> FMN. ATP + Riboflavin <=> ADP + FMN (R00549, EC 2.7.1.26). Catalysed by riboflavin kinase / FMN adenylyltransferase: I1A49_31855.
9. FMN <=> FAD. ATP + FMN <=> Diphosphate + FAD (R00161, EC 2.7.7.2). Catalysed by riboflavin kinase / FMN adenylyltransferase: I1A49_31855.

## Reaction sequence 13
1. Oxaloacetate <=> Phosphoenolpyruvate. GTP + Oxaloacetate <=> GDP + Phosphoenolpyruvate + CO2 (R00431, EC 4.1.1.32). Catalysed by phosphoenolpyruvate carboxykinase (GTP): I1A49_28235. Alternatively: ITP + Oxaloacetate <=> IDP + Phosphoenolpyruvate + CO2 (R00726, EC 4.1.1.32). Catalysed by phosphoenolpyruvate carboxykinase (GTP): I1A49_28235.
2. Phosphoenolpyruvate <=> 2-Phospho-D-glycerate. Reaction R00658 (eno), as in step 9 of reaction sequence 7.
3. 2-Phospho-D-glycerate <=> 3-Phospho-D-glycerate. Reaction R01518 (I1A49_21360, I1A49_42865), as in step 8 of reaction sequence 7.
4. 3-Phospho-D-glycerate <=> 3-Phospho-D-glyceroyl phosphate. Reaction R01512 (I1A49_12590), as in step 7 of reaction sequence 7.
5. 3-Phospho-D-glyceroyl phosphate <=> D-Glyceraldehyde 3-phosphate. Reaction R01061 (gap, I1A49_41530), as in step 6 of reaction sequence 7.
6. D-Glyceraldehyde 3-phosphate <=> Glycerone phosphate. Reaction R01015 (I1A49_12585, I1A49_27980), as in step 5 of reaction sequence 7.
7. Glycerone phosphate + D-Glyceraldehyde 3-phosphate <=> D-Fructose 1,6-bisphosphate. Reaction R01068 (fbaA, I1A49_39660), as in step 4 of reaction sequence 7.
8. D-Fructose 1,6-bisphosphate <=> D-Fructose 6-phosphate. D-Fructose 1,6-bisphosphate + H2O <=> D-Fructose 6-phosphate + Orthophosphate (R00762, EC 3.1.3.11). Catalysed by fructose-1,6-bisphosphatase II: glpX (I1A49_28610).

## Reaction sequence 14
1. D-Glyceraldehyde 3-phosphate + Pyruvate <=> 1-Deoxy-D-xylulose 5-phosphate. Pyruvate + D-Glyceraldehyde 3-phosphate <=> 1-Deoxy-D-xylulose 5-phosphate + CO2 (R05636, EC 2.2.1.7). Catalysed by 1-deoxy-D-xylulose-5-phosphate synthase: I1A49_11235, I1A49_32655, I1A49_33255, I1A49_35595.
2. 1-Deoxy-D-xylulose 5-phosphate <=> 2-C-Methyl-D-erythritol 4-phosphate. 2-C-Methyl-D-erythritol 4-phosphate + NADP+ <=> 1-Deoxy-D-xylulose 5-phosphate + NADPH + H+ (R05688, EC 1.1.1.267). Catalysed by 1-deoxy-D-xylulose-5-phosphate reductoisomerase: I1A49_31775.
3. 2-C-Methyl-D-erythritol 4-phosphate <=> 4-(Cytidine 5'-diphospho)-2-C-methyl-D-erythritol. 2-C-Methyl-D-erythritol 4-phosphate + CTP <=> 4-(Cytidine 5'-diphospho)-2-C-methyl-D-erythritol + Diphosphate (R05633, EC 2.7.7.60). Catalysed by 2-C-methyl-D-erythritol 4-phosphate cytidylyltransferase: I1A49_21260.
4. 4-(Cytidine 5'-diphospho)-2-C-methyl-D-erythritol <=> 2-Phospho-4-(cytidine 5'-diphospho)-2-C-methyl-D-erythritol. 4-(Cytidine 5'-diphospho)-2-C-methyl-D-erythritol + ATP <=> 2-Phospho-4-(cytidine 5'-diphospho)-2-C-methyl-D-erythritol + ADP (R05634, EC 2.7.1.148). Catalysed by 4-diphosphocytidyl-2-C-methyl-D-erythritol kinase: I1A49_27760.
5. 2-Phospho-4-(cytidine 5'-diphospho)-2-C-methyl-D-erythritol <=> 2-C-Methyl-D-erythritol 2,4-cyclodiphosphate. 2-Phospho-4-(cytidine 5'-diphospho)-2-C-methyl-D-erythritol <=> 2-C-Methyl-D-erythritol 2,4-cyclodiphosphate + CMP (R05637, EC 4.6.1.12). Catalysed by 2-C-methyl-D-erythritol 2,4-cyclodiphosphate synthase: I1A49_21255.
6. 2-C-Methyl-D-erythritol 2,4-cyclodiphosphate <=> 1-Hydroxy-2-methyl-2-butenyl 4-diphosphate. 2-C-Methyl-D-erythritol 2,4-cyclodiphosphate + 2 Reduced ferredoxin <=> 1-Hydroxy-2-methyl-2-butenyl 4-diphosphate + H2O + 2 Oxidized ferredoxin (R08689, EC 1.17.7.1). Catalysed by (E)-4-hydroxy-3-methylbut-2-enyl-diphosphate synthase: ispG (I1A49_11240), ispG (I1A49_31785). Alternatively: 1-Hydroxy-2-methyl-2-butenyl 4-diphosphate + H2O + Oxidized flavodoxin <=> 2-C-Methyl-D-erythritol 2,4-cyclodiphosphate + Reduced flavodoxin (R10859, EC 1.17.7.3). Catalysed by (E)-4-hydroxy-3-methylbut-2-enyl-diphosphate synthase: ispG.
7. 1-Hydroxy-2-methyl-2-butenyl 4-diphosphate <=> Isopentenyl diphosphate. 1-Hydroxy-2-methyl-2-butenyl 4-diphosphate + 2 Reduced ferredoxin + 2 H+ <=> Isopentenyl diphosphate + 2 Oxidized ferredoxin + H2O (R05884, EC 1.17.7.4). Catalysed by 4-hydroxy-3-methylbut-2-en-1-yl diphosphate reductase: ispH (I1A49_11225), I1A49_28635, ispH (I1A49_32660).
8. Isopentenyl diphosphate <=> Dimethylallyl diphosphate (R01123, EC 5.3.3.2). Catalysed by isopentenyl-diphosphate Delta-isomerase: idi (I1A49_35495).

## Reaction sequence 15
1. L-Glutamyl-tRNA(Glu) <=> (S)-4-Amino-5-oxopentanoate. Reaction R04109 (I1A49_25605), as in step 2 of reaction sequence 10.
2. (S)-4-Amino-5-oxopentanoate <=> 5-Aminolevulinate. Reaction R02272 (I1A49_01765, hemL), as in step 3 of reaction sequence 10.
3. 5-Aminolevulinate <=> Porphobilinogen. Reaction R00036 (hemB), as in step 4 of reaction sequence 10.
4. Porphobilinogen <=> Hydroxymethylbilane. Reaction R00084 (hemC), as in step 5 of reaction sequence 10.
5. Hydroxymethylbilane <=> Uroporphyrinogen III. Reaction R03165 (I1A49_19070, I1A49_25615), as in step 6 of reaction sequence 10.
6. Uroporphyrinogen III <=> Coproporphyrinogen III. Reaction R03197 (hemE), as in step 7 of reaction sequence 10.
7. Coproporphyrinogen III <=> Coproporphyrin III. Coproporphyrinogen III + 3 Oxygen <=> Coproporphyrin III + 3 Hydrogen peroxide (R04178, EC 1.3.3.15). Catalysed by protoporphyrinogen/coproporphyrinogen III oxidase: hemG.
8. Coproporphyrin III <=> Fe-coproporphyrin III. Fe-coproporphyrin III + 2 H+ <=> Coproporphyrin III + Fe2+ (R11329, EC 4.99.1.9). Catalysed by protoporphyrin/coproporphyrin ferrochelatase: I1A49_32525.
9. Fe-coproporphyrin III <=> Heme. Fe-coproporphyrin III + 2 Hydrogen peroxide <=> Heme + 2 CO2 + 4 H2O (R11522, EC 1.3.98.5). Catalysed by hydrogen peroxide-dependent heme synthase: I1A49_33345.

## Reaction sequence 16
1. ADP <=> dADP. dADP + Thioredoxin disulfide + H2O <=> Thioredoxin + ADP (R02017, EC 1.17.4.1). Catalysed by ribonucleoside-diphosphate reductase alpha chain: I1A49_29595, I1A49_32325; ribonucleoside-diphosphate reductase beta chain: I1A49_29590.
2. dADP <=> dATP. ATP + dADP <=> ADP + dATP (R01137, EC 2.7.4.6). Catalysed by nucleoside-diphosphate kinase: ndk (I1A49_16940).
3. New starting compound: GDP <=> dGDP. dGDP + Thioredoxin disulfide + H2O <=> GDP + Thioredoxin (R02019, EC 1.17.4.1). Catalysed by ribonucleoside-diphosphate reductase alpha chain: I1A49_29595, I1A49_32325; ribonucleoside-diphosphate reductase beta chain: I1A49_29590.
4. dGDP <=> dGTP. ATP + dGDP <=> ADP + dGTP (R01857, EC 2.7.4.6). Catalysed by nucleoside-diphosphate kinase: ndk.
5. New starting compound: CDP <=> dCDP. dCDP + Thioredoxin disulfide + H2O <=> Thioredoxin + CDP (R02024, EC 1.17.4.1). Catalysed by ribonucleoside-diphosphate reductase alpha chain: I1A49_29595, I1A49_32325; ribonucleoside-diphosphate reductase beta chain: I1A49_29590.
6. dCDP <=> dCTP. ATP + dCDP <=> ADP + dCTP (R02326, EC 2.7.4.6). Catalysed by nucleoside-diphosphate kinase: ndk.
7. New starting compound: UDP <=> dUDP. dUDP + Thioredoxin disulfide + H2O <=> Thioredoxin + UDP (R02018, EC 1.17.4.1). Catalysed by ribonucleoside-diphosphate reductase alpha chain: I1A49_29595, I1A49_32325; ribonucleoside-diphosphate reductase beta chain: I1A49_29590.
8. dUDP <=> dUTP. ATP + dUDP <=> ADP + dUTP (R02331, EC 2.7.4.6). Catalysed by nucleoside-diphosphate kinase: ndk.

## Reaction sequence 17
1. L-Glutamyl-tRNA(Glu) <=> (S)-4-Amino-5-oxopentanoate. Reaction R04109 (I1A49_25605), as in step 2 of reaction sequence 10.
2. (S)-4-Amino-5-oxopentanoate <=> 5-Aminolevulinate. Reaction R02272 (I1A49_01765, hemL), as in step 3 of reaction sequence 10.
3. 5-Aminolevulinate <=> Porphobilinogen. Reaction R00036 (hemB), as in step 4 of reaction sequence 10.
4. Porphobilinogen <=> Hydroxymethylbilane. Reaction R00084 (hemC), as in step 5 of reaction sequence 10.
5. Hydroxymethylbilane <=> Uroporphyrinogen III. Reaction R03165 (I1A49_19070, I1A49_25615), as in step 6 of reaction sequence 10.
6. Uroporphyrinogen III <=> Precorrin 2. 2 S-Adenosyl-L-methionine + Uroporphyrinogen III <=> 2 S-Adenosyl-L-homocysteine + Precorrin 2 (R03194, EC 2.1.1.107). Catalysed by uroporphyrin-III C-methyltransferase / precorrin-2 dehydrogenase / sirohydrochlorin ferrochelatase: cobA (I1A49_36045); uroporphyrinogen III methyltransferase / synthase: I1A49_25615.
7. Precorrin 2 <=> Sirohydrochlorin. Precorrin 2 + NAD+ <=> Sirohydrochlorin + NADH + H+ (R03947, EC 1.3.1.76). Catalysed by uroporphyrin-III C-methyltransferase / precorrin-2 dehydrogenase / sirohydrochlorin ferrochelatase: cobA.
8. Sirohydrochlorin <=> Siroheme. Siroheme + 2 H+ <=> Fe2+ + Sirohydrochlorin (R02864, EC 4.99.1.4). Catalysed by uroporphyrin-III C-methyltransferase / precorrin-2 dehydrogenase / sirohydrochlorin ferrochelatase: cobA.

## Reaction sequence 18
1. D-Fructose 6-phosphate <=> D-Glucosamine 6-phosphate. L-Glutamine + D-Fructose 6-phosphate <=> L-Glutamate + D-Glucosamine 6-phosphate (R00768, EC 2.6.1.16). Catalysed by glutamine---fructose-6-phosphate transaminase (isomerizing): glmS (I1A49_17980), glmS (I1A49_26530), I1A49_29705.
2. D-Glucosamine 6-phosphate <=> alpha-D-Glucosamine 1-phosphate. alpha-D-Glucosamine 1-phosphate <=> D-Glucosamine 6-phosphate (R02060, EC 5.4.2.10). Catalysed by phosphoglucosamine mutase: I1A49_26515.
3. alpha-D-Glucosamine 1-phosphate <=> N-Acetyl-alpha-D-glucosamine 1-phosphate. Acetyl-CoA + alpha-D-Glucosamine 1-phosphate <=> CoA + N-Acetyl-alpha-D-glucosamine 1-phosphate (R05332, EC 2.3.1.157). Catalysed by bifunctional UDP-N-acetylglucosamine pyrophosphorylase / glucosamine-1-phosphate N-acetyltransferase: glmU (I1A49_27860), I1A49_32900.
4. N-Acetyl-alpha-D-glucosamine 1-phosphate <=> UDP-N-acetyl-alpha-D-glucosamine. UTP + N-Acetyl-alpha-D-glucosamine 1-phosphate <=> Diphosphate + UDP-N-acetyl-alpha-D-glucosamine (R00416, EC 2.7.7.23). Catalysed by bifunctional UDP-N-acetylglucosamine pyrophosphorylase / glucosamine-1-phosphate N-acetyltransferase: glmU, I1A49_32900.
5. UDP-N-acetyl-alpha-D-glucosamine <=> UDP-N-acetyl-3-(1-carboxyvinyl)-D-glucosamine. Phosphoenolpyruvate + UDP-N-acetyl-alpha-D-glucosamine <=> UDP-N-acetyl-3-(1-carboxyvinyl)-D-glucosamine + Orthophosphate (R00660, EC 2.5.1.7). Catalysed by UDP-N-acetylglucosamine 1-carboxyvinyltransferase: I1A49_00895, murA (I1A49_19030), I1A49_33165.
6. UDP-N-acetyl-3-(1-carboxyvinyl)-D-glucosamine <=> UDP-N-acetylmuramate. UDP-N-acetylmuramate + NAD+ <=> UDP-N-acetyl-3-(1-carboxyvinyl)-D-glucosamine + NADH + H+ (R03191, EC 1.3.1.98). Catalysed by UDP-N-acetylmuramate dehydrogenase: I1A49_26180. Alternatively: UDP-N-acetylmuramate + NADP+ <=> UDP-N-acetyl-3-(1-carboxyvinyl)-D-glucosamine + NADPH + H+ (R03192, EC 1.3.1.98). Catalysed by UDP-N-acetylmuramate dehydrogenase: I1A49_26180.

## Reaction sequence 19
1. L-Aspartate <=> 4-Phospho-L-aspartate. Reaction R00480 (I1A49_22320, I1A49_42205), as in step 1 of reaction sequence 9.
2. 4-Phospho-L-aspartate <=> L-Aspartate 4-semialdehyde. Reaction R02291 (I1A49_17160, I1A49_22315), as in step 2 of reaction sequence 9.
3. L-Aspartate 4-semialdehyde <=> L-Homoserine. L-Homoserine + NAD+ <=> L-Aspartate 4-semialdehyde + NADH + H+ (R01773, EC 1.1.1.3). Catalysed by homoserine dehydrogenase: I1A49_30165. Alternatively: L-Homoserine + NADP+ <=> L-Aspartate 4-semialdehyde + NADPH + H+ (R01775, EC 1.1.1.3). Catalysed by homoserine dehydrogenase: I1A49_30165.
4. L-Homoserine <=> O-Phospho-L-homoserine. ATP + L-Homoserine <=> ADP + O-Phospho-L-homoserine (R01771, EC 2.7.1.39). Catalysed by homoserine kinase: I1A49_30175.
5. O-Phospho-L-homoserine <=> L-Threonine. O-Phospho-L-homoserine + H2O <=> L-Threonine + Orthophosphate (R01466, EC 4.2.3.1). Catalysed by threonine synthase: I1A49_00970, I1A49_13920, I1A49_21100, I1A49_30170.

## Reaction sequence 20 (genes listed for only part of it)
1. AMP <=> IMP. Reaction R00181. No gene is listed for this step.
2. IMP <=> Inosine. IMP + H2O <=> Inosine + Orthophosphate (R01126, EC 3.1.3.5). Catalysed by 5'-nucleotidase: I1A49_21475; 5'-nucleotidase: I1A49_18645.
3. From the substrate of step 1: AMP <=> Adenosine. AMP + H2O <=> Adenosine + Orthophosphate (R00183, EC 3.1.3.5). Catalysed by 5'-nucleotidase: I1A49_21475; 5'-nucleotidase: I1A49_18645.
4. Adenosine <=> Inosine. Adenosine + H2O <=> Inosine + Ammonia (R01560, EC 3.5.4.4). Catalysed by adenosine deaminase: I1A49_20090, I1A49_26185; purine-nucleoside/S-methyl-5'-thioadenosine phosphorylase / adenosine deaminase: pgeF (I1A49_13215).
5. Inosine <=> Hypoxanthine. Inosine + Orthophosphate <=> Hypoxanthine + alpha-D-Ribose 1-phosphate (R01863, EC 2.4.2.1). Catalysed by purine-nucleoside phosphorylase: I1A49_20005; purine-nucleoside/S-methyl-5'-thioadenosine phosphorylase / adenosine deaminase: pgeF.
6. Hypoxanthine <=> Xanthine. Hypoxanthine + NAD+ + H2O <=> Xanthine + NADH + H+ (R01768, EC 1.17.1.4). Catalysed by xanthine dehydrogenase YagR molybdenum-binding subunit: I1A49_03920, I1A49_04345, I1A49_11055, I1A49_15180, I1A49_40285, I1A49_41345, I1A49_45645; xanthine dehydrogenase YagS FAD-binding subunit: I1A49_03915, I1A49_04350, I1A49_11050, I1A49_15185, I1A49_40290, I1A49_41350, I1A49_45650; xanthine dehydrogenase YagT iron-sulfur-binding subunit: I1A49_03910, I1A49_04355, I1A49_11045, I1A49_15190, I1A49_40295, I1A49_41355, I1A49_45655.
7. Xanthine <=> Urate. Xanthine + NAD+ + H2O <=> Urate + NADH + H+ (R02103, EC 1.17.1.4). Catalysed by xanthine dehydrogenase YagR molybdenum-binding subunit: I1A49_03920, I1A49_04345, I1A49_11055, I1A49_15180, I1A49_40285, I1A49_41345, I1A49_45645; xanthine dehydrogenase YagS FAD-binding subunit: I1A49_03915, I1A49_04350, I1A49_11050, I1A49_15185, I1A49_40290, I1A49_41350, I1A49_45650; xanthine dehydrogenase YagT iron-sulfur-binding subunit: I1A49_03910, I1A49_04355, I1A49_11045, I1A49_15190, I1A49_40295, I1A49_41355, I1A49_45655.

## Reaction sequence 21
1. Chorismate <=> 3-[(1-Carboxyvinyl)oxy]benzoate. Chorismate <=> 3-[(1-Carboxyvinyl)oxy]benzoate + H2O (R10666, EC 4.2.1.151). Catalysed by chorismate dehydratase: I1A49_25845.

This pathway is Metabolic pathways - Streptomyces malaysiensis HNM0141.
KEGG pathway ssoi01100
